One subsystem of 342617.7 (emmamglass/PATHGENN), a genome-scale metabolic model of Streptococcus agalactiae CJB111: 4 reactions and 7 genes.
The model file names no subsystems; reactions are grouped by the subsystem or pathway that their identifiers have in BiGG, VMH, KEGG or MetaCyc, so a group may be only a fragment of its pathway.
The model names genes by KEGG entries, such as sag:SAG0054. These are probably homologs, not this organism's own genes.

1. primary_alcohol:NAD+ oxidoreductase, EC 1.1.1.1, 1.1.1.71
   1-Alcohol + NAD <-> RCHO + NADH + H+  (cytosol)
   Genes: sag:SAG0054 or sag:SAG0428 or sag:SAG0053 or std:SPPN_10495

2. Acetyl-Coa C-Acyltransferase, Putative / 3-Ketoacyl-Coa Thiolase, Putative, EC 2.3.1.9
   2 Acetyl-CoA <-> CoA + Acetoacetyl-CoA  (cytosol)
   Genes: sagm:BSA_5560

3. Long-Chain-3-Hydroxyacyl-Coa Dehydrogenase, EC 1.1.1.211, 1.1.1.35
   (S)-3-Hydroxybutyryl-CoA + NAD <-> Acetoacetyl-CoA + NADH + H+  (cytosol)
   Genes: sag:SAG1673

4. Probable Enoyl-Coa Hydratase/Isomerase, EC 4.2.1.-, 4.2.1.17, 4.2.1.55
   Crotonyl-CoA + H2O <-> (S)-3-Hydroxybutyryl-CoA  (cytosol)
   Genes: dex:HWD60_13890

Subsystem: Fatty Acid Degradation